blankName (saracardoso/Metabolic_Models): Beta oxidation of unsaturated fatty acids (n-9) (peroxisomal)
Organism: Homo sapiens
38 reactions and 9 genes.

1. MAR03326, EC 1.3.3.6
   hexacosenoyl-CoA + O2 -> H2O2 + trans,cis-2,17-hexacosadienoyl-CoA  (peroxisome)
   Genes: ACOX3 or ACOX1

2. MAR03327, EC 4.2.1.17
   H2O + trans,cis-2,17-hexacosadienoyl-CoA -> 3(S)-hydroxy-hexacosenoyl-CoA  (peroxisome)
   Genes: HADHA and EHHADH and ECI1 and ECI2

3. MAR03328, EC 1.1.1.35, 1.1.1.211
   3(S)-hydroxy-hexacosenoyl-CoA + NAD+ -> 3-oxo-hexacosenoyl-CoA + H+ + NADH  (peroxisome)
   Genes: ACAA1 and EHHADH and HSD17B4

4. MAR03329, EC 2.3.1.16
   3-oxo-hexacosenoyl-CoA + CoA -> (15Z)-tetracosenoyl-CoA + acetyl-CoA  (peroxisome)
   Genes: ACAA1 and MYO5B

5. MAR03330, EC 1.3.3.6
   (15Z)-tetracosenoyl-CoA + O2 -> H2O2 + trans,cis-2,15-tetracosadienoyl-CoA  (peroxisome)
   Genes: ACOX3 or ACOX1

6. MAR03331, EC 4.2.1.17
   H2O + trans,cis-2,15-tetracosadienoyl-CoA -> 3(S)-hydroxy-cis-15-tetracosaenoyl-CoA  (peroxisome)
   Genes: HADHA and EHHADH and ECI1 and ECI2

7. MAR03332, EC 1.1.1.35, 1.1.1.211
   3(S)-hydroxy-cis-15-tetracosaenoyl-CoA + NAD+ -> 3-oxo-cis-15-tetracosaenoyl-CoA + H+ + NADH  (peroxisome)
   Genes: ACAA1 and EHHADH and HSD17B4

8. MAR03333, EC 2.3.1.16
   3-oxo-cis-15-tetracosaenoyl-CoA + CoA -> (13Z)-docosenoyl-CoA + acetyl-CoA  (peroxisome)
   Genes: ACAA1 and MYO5B

9. MAR03334, EC 1.3.3.6
   (13Z)-docosenoyl-CoA + O2 -> H2O2 + trans,cis-2,13-docosadienoyl-CoA  (peroxisome)
   Genes: ACOX3 or ACOX1

10. MAR03335, EC 4.2.1.17
   H2O + trans,cis-2,13-docosadienoyl-CoA -> 3(S)-hydroxy-13-cis-docosenoyl-CoA  (peroxisome)
   Genes: HADHA and EHHADH and ECI1 and ECI2

11. MAR03336, EC 1.1.1.35, 1.1.1.211
   3(S)-hydroxy-13-cis-docosenoyl-CoA + NAD+ -> 3-oxo-13cis-docosenoyl-CoA + H+ + NADH  (peroxisome)
   Genes: ACAA1 and EHHADH and HSD17B4

12. MAR03337, EC 2.3.1.16
   3-oxo-13cis-docosenoyl-CoA + CoA -> (11Z)-eicosenoyl-CoA + acetyl-CoA  (peroxisome)
   Genes: ACAA1 and MYO5B

13. MAR03338, EC 1.3.3.6
   (11Z)-eicosenoyl-CoA + O2 -> H2O2 + trans,cis-2,11-eicosadienoyl-CoA  (peroxisome)
   Genes: ACOX3 or ACOX1

14. MAR03339, EC 4.2.1.17
   H2O + trans,cis-2,11-eicosadienoyl-CoA -> 3(S)-hydroxy-11-cis-eicosenoyl-CoA  (peroxisome)
   Genes: HADHA and EHHADH and ECI1 and ECI2

15. MAR03340, EC 1.1.1.35, 1.1.1.211
   3(S)-hydroxy-11-cis-eicosenoyl-CoA + NAD+ -> 3-oxo-11-cis-eicosenoyl-CoA + H+ + NADH  (peroxisome)
   Genes: ACAA1 and EHHADH and HSD17B4

16. MAR03341, EC 2.3.1.16
   3-oxo-11-cis-eicosenoyl-CoA + CoA -> acetyl-CoA + oleoyl-CoA  (peroxisome)
   Genes: ACAA1 and MYO5B

17. MAR03342, EC 1.3.3.6
   O2 + oleoyl-CoA -> H2O2 + trans,cis-octadeca-2,9-dienoyl-CoA  (peroxisome)
   Genes: ACOX3 or ACOX1

18. MAR03343, EC 4.2.1.17
   H2O + trans,cis-octadeca-2,9-dienoyl-CoA -> (S)-3-hydroxyoleyleoyl-CoA  (peroxisome)
   Genes: HADHA and EHHADH and ECI1 and ECI2

19. MAR03344, EC 1.1.1.35, 1.1.1.211
   (S)-3-hydroxyoleyleoyl-CoA + NAD+ -> 3-oxooleoyl-CoA + H+ + NADH  (peroxisome)
   Genes: ACAA1 and EHHADH and HSD17B4

20. MAR03345, EC 2.3.1.16
   3-oxooleoyl-CoA + CoA -> 7-hexadecenoyl-CoA + acetyl-CoA  (peroxisome)
   Genes: ACAA1 and MYO5B

21. MAR03346, EC 1.3.3.6
   7-hexadecenoyl-CoA + O2 -> H2O2 + trans,cis-hexadeca-2,7-dienoyl-CoA  (peroxisome)
   Genes: ACOX3 or ACOX1
   Evidence: PMID 1047780, 8973539, 11135616

22. MAR03347, EC 4.2.1.17
   H2O + trans,cis-hexadeca-2,7-dienoyl-CoA -> (S)-3-hydroxy-7-hexadecenoyl-CoA  (peroxisome)
   Genes: HADHA and EHHADH and ECI1 and ECI2
   Evidence: PMID 9920399, 10407780, 9568246, 7923814

23. MAR03348, EC 1.1.1.35, 1.1.1.211
   (S)-3-hydroxy-7-hexadecenoyl-CoA + NAD+ -> 3-oxo-7-hexadecenoyl-CoA + H+ + NADH  (peroxisome)
   Genes: ACAA1 and EHHADH and HSD17B4
   Evidence: PMID 7923814, 8319713, 11427448, 9920399

24. MAR03349, EC 2.3.1.16
   3-oxo-7-hexadecenoyl-CoA + CoA -> 5-tetradecenoyl-CoA + acetyl-CoA  (peroxisome)
   Genes: ACAA1 and MYO5B
   Evidence: PMID 7923814, 9920399, 9568246

25. MAR03350, EC 1.3.3.6
   5-tetradecenoyl-CoA + O2 -> H2O2 + trans,cis-myristo-2,5-dienoyl-CoA  (peroxisome)
   Genes: ACOX3 or ACOX1
   Evidence: PMID 1047780, 8973539, 11135616

26. MAR03351, EC 4.2.1.17
   H2O + trans,cis-myristo-2,5-dienoyl-CoA -> cis-(3S)-hydroxytetradec-5-enoyl-CoA  (peroxisome)
   Genes: HADHA and EHHADH and ECI1 and ECI2
   Evidence: PMID 9568246, 7923814, 9920399, 10407780

27. MAR03352, EC 1.1.1.35, 1.1.1.211
   cis-(3S)-hydroxytetradec-5-enoyl-CoA + NAD+ -> 3-oxomyrist-5-enoyl-CoA + H+ + NADH  (peroxisome)
   Genes: ACAA1 and EHHADH and HSD17B4
   Evidence: PMID 8319713, 11427448, 9920399, 7923814

28. MAR03353, EC 2.3.1.16
   3-oxomyrist-5-enoyl-CoA + CoA -> (3Z)-dodecenoyl-CoA + acetyl-CoA  (peroxisome)
   Genes: ACAA1 and MYO5B
   Evidence: PMID 9920399, 9568246, 7923814

29. MAR03355, EC 5.3.3.8
   (2E)-dodecenoyl-CoA <-> (3Z)-dodecenoyl-CoA  (peroxisome)
   Genes: HADHA and EHHADH and ECI1 and ECI2
   Evidence: PMID 8486162

30. MAR03364, EC 1.3.3.6
   O2 + palmitoleoyl-CoA -> H2O2 + trans,cis-hexadeca-2,9-dienoyl-CoA  (peroxisome)
   Genes: ACOX3 or ACOX1
   Evidence: PMID 1047780, 8973539, 11135616

31. MAR03365, EC 4.2.1.17
   H2O + trans,cis-hexadeca-2,9-dienoyl-CoA -> (S)-3-hydroxypalmitoleoyl-CoA  (peroxisome)
   Genes: HADHA and EHHADH and ECI1 and ECI2
   Evidence: PMID 9920399, 10407780, 9568246, 7923814

32. MAR03367, EC 1.1.1.35, 1.1.1.211
   (S)-3-hydroxypalmitoleoyl-CoA + NAD+ -> 3-oxopalmitoleoyl-CoA + H+ + NADH  (peroxisome)
   Genes: ACAA1 and EHHADH and HSD17B4
   Evidence: PMID 7923814, 8319713, 11427448, 9920399

33. MAR03368, EC 2.3.1.16
   3-oxopalmitoleoyl-CoA + CoA -> (7Z)-tetradecenoyl-CoA + acetyl-CoA  (peroxisome)
   Genes: ACAA1 and MYO5B
   Evidence: PMID 7923814, 9920399, 9568246

34. MAR03369, EC 1.3.3.6
   (7Z)-tetradecenoyl-CoA + O2 -> H2O2 + trans,cis-myristo-2,7-dienoyl-CoA  (peroxisome)
   Genes: ACOX3 or ACOX1
   Evidence: PMID 1047780, 8973539, 11135616

35. MAR03370, EC 4.2.1.17
   H2O + trans,cis-myristo-2,7-dienoyl-CoA -> cis-(3S)-hydroxytetradec-7-enoyl-CoA  (peroxisome)
   Genes: HADHA and EHHADH and ECI1 and ECI2
   Evidence: PMID 9568246, 7923814, 9920399, 10407780

36. MAR03372, EC 1.1.1.35, 1.1.1.211
   cis-(3S)-hydroxytetradec-7-enoyl-CoA + NAD+ -> 3-oxomyrist-7-enoyl-CoA + H+ + NADH  (peroxisome)
   Genes: ACAA1 and EHHADH and HSD17B4
   Evidence: PMID 8319713, 11427448, 9920399, 7923814

37. MAR03373, EC 2.3.1.16
   3-oxomyrist-7-enoyl-CoA + CoA -> (5Z)-dodecenoyl-CoA + acetyl-CoA  (peroxisome)
   Genes: ACAA1 and MYO5B
   Evidence: PMID 9920399, 9568246, 7923814

38. MAR03375, EC 5.3.3.8
   (2E)-dodecenoyl-CoA <-> (5Z)-dodecenoyl-CoA  (peroxisome)
   Genes: HADHA and EHHADH and ECI1 and ECI2

Genes: ACOX3, ACOX1, HADHA, EHHADH, ECI1, ECI2, ACAA1, HSD17B4, MYO5B